# De Novo Triacylglycerol Biosynthesis TG(a-25:0/a-21:0/8:0) (PW148693)

Organism: Mus musculus
Category: Metabolic
Propagated by homology from PW040115

## Description
A triglyceride (TG, triacylglycerol, TAG, or triacylglyceride) is an ester derived from glycerol and three fatty acids. Triglycerides are the main constituents of body fat in humans and other animals, as well as vegetable fat. They are also present in the blood to enable the bidirectional transference of adipose fat and blood glucose from the liver, and are a major component of human skin oils. (Wikipedia) De novo biosynthesis of triglycerides is also known as the phosphatidic acid pathway, and it is mainly associated with the liver and adipose tissue. All membrane-localized enzymes are coloured dark green in the image. First, dihydroxyacetone phosphate (or glycerone phosphate) from glycolysis is used by the cytosolic enzyme glycerol-3-phosphate dehydrogenase [NAD(+)] to synthesize sn-glycerol 3-phosphate. Second, the mitochondrial outer membrane enzyme glycerol-3-phosphate acyltransferase esterifies an acyl-group to the sn-1 position of sn-glycerol 3-phosphate to form 1-acyl-sn-glycerol 3-phosphate (lysophosphatidic acid or LPA). The next three steps are localized to the endoplasmic reticulum membrane. The enzyme 1-acyl-sn-glycerol-3-phosphate acyltransferase converts LPA into phosphatidic acid (1,2-diacyl-sn-glycerol 3-phosphate) by esterifying an acyl-group to the sn-2 position of the glycerol backbone. Next, magnesium-dependent phosphatidate phosphatase catalyzes the conversion of phosphatidic acid into diacylglycerol. Last, the enzyme diacylglycerol O-acyltransferase synthesizes triacylglycerol from diacylglycerol and a fatty acyl-CoA.

## Reactions among these elements
1. Dihydroxyacetone phosphate + NADH => Glycerol 3-phosphate + NAD; catalysed by Glycerol-3-phosphate dehydrogenase [NAD(+)], cytoplasmic (Gpd1)
2. Anteisopentacosanoyl-CoA + Glycerol 3-phosphate => Coenzyme A + LysoPA(a-25:0/0:0); catalysed by Glycerol-3-phosphate acyltransferase (Gpam)
3. LysoPA(a-25:0/0:0) + Anteisoheneicosanoyl-CoA => Coenzyme A + PA(a-25:0/a-21:0); catalysed by 1-Acyl-sn-glycerol-3-phosphate acyltransferase
4. PA(a-25:0/a-21:0) + Water => DG(a-25:0/a-21:0/0:0) + Phosphate; catalysed by Phosphatidate phosphatase
5. DG(a-25:0/a-21:0/0:0) + Octanoyl-CoA => TG(a-25:0/a-21:0/8:0) + Coenzyme A; catalysed by Diacylglycerol O-acyltransferase

## Proteins
Glycerol-3-phosphate dehydrogenase [NAD(+)], cytoplasmic (Gpd1, P13707)

## Metabolites
Anteisoheneicosanoyl-CoA; Anteisopentacosanoyl-CoA; Coenzyme A; DG(a-25:0/a-21:0/0:0); Dihydroxyacetone phosphate; Glycerol 3-phosphate; Hydrogen Ion; LysoPA(a-25:0/0:0); NAD; NADH; Octanoyl-CoA; PA(a-25:0/a-21:0); Phosphate; TG(a-25:0/a-21:0/8:0); Water